output_orthofinder_from_CFT073 (PaulineGHG/aucomana): L-tryptophan biosynthesis
Organism: an organism or community that the file does not name
4 reactions and 4 genes.

1. Anthranilate synthase
   chorismate + L-glutamine <-> H+ + anthranilate + L-glutamate + pyruvate  (cytosol)
   Genes: (UTI89_C1532) or (UTI89_C1533)

2. Anthranilate synthase component II
   N-(5-phosphoribosyl)-anthranilate + diphosphate <-> anthranilate + 5-phospho-α-D-ribose 1-diphosphate  (cytosol)
   Genes: UTI89_C1532

3. Tryptophan synthase
   (1S,2R)-1-C-(indol-3-yl)glycerol 3-phosphate <-> indole + D-glyceraldehyde 3-phosphate  (cytosol)
   Genes: (UTI89_C1529) or (UTI89_C1530)

4. Tryptophan synthase
   L-serine + indole -> L-tryptophan + H2O  (cytosol)
   Genes: (UTI89_C1529) or (UTI89_C1530)

Genes: UTI89_C1532, UTI89_C1533, UTI89_C1529, UTI89_C1530